Vitamin B12 metabolism in Bacteroides uniformis CL03T00C23
Subsystem of AGORA2 Bacteroides uniformis CL03T00C23, a genome-scale metabolic model of Bacteroides uniformis CL03T00C23, version 2.01. It holds 26 reactions and 19 genes.

reaction | equation | compartment | EC | gene rule | PMID
Cobinamide adenyltransferase | ATP + Cobinamide + H+ ⇌ Adenosyl cobinamide + triphosphate(5-) | cytosol | 2.5.1.17 | - | -
Adenosyl cobinamide kinase | Adenosyl cobinamide + ATP → Adenosyl cobinamide phosphate + ADP + H+ | cytosol | 2.7.1.156 | HMPREF1072_RS17925 or HMPREF1072_RS14525 | -
Adenosyl cobinamide phosphate guanyltransferase | Adenosyl cobinamide phosphate + GTP + H+ → Adenosine-GDP-cobinamide + Diphosphate | cytosol | 2.7.1.156 | 997889.3.3726_35.peg | -
Adenosylcobalamin 5-phosphate synthase | Adenosine-GDP-cobinamide + N1-(alpha-D-ribosyl)-5,6-dimethylbenzimidazole → Adenosylcobalamin + GMP + H+ | cytosol | 3.1.3.73 | 997889.3.3724_37.peg | -
Adenosyl cobinamide kinase (GTP) | Adenosyl cobinamide + GTP → Adenosyl cobinamide phosphate + GDP + H+ | cytosol | 2.7.1.156 | HMPREF1072_RS17925 or HMPREF1072_RS14525 | -
precorrin-3B C17-methyltransferase | S-Adenosyl-L-methionine + cobalt-precorrin 3 → S-Adenosyl-L-homocysteine + cobalt-precorrin 4 | cytosol | 2.1.1.131 | 997889.3.3532_9.peg or 997889.3.3534_9_24.peg | -
Precorrin-5 C1-methyltransferase, step 2 | S-Adenosyl-L-methionine + Cobalt-precorrin-5b → S-Adenosyl-L-homocysteine + cobalt-precorrin 6 | cytosol | - | 997889.3.3531_15_13.peg | -
precorrin-6A reductase | cobalt-precorrin 6 + H+ + NADPH → cobalt-dihydro-precorrin 6 + NADP+ | cytosol | 1.3.1.54 | 997889.3.3531_15_13.peg | -
precorrin-6Y C5,15-methyltransferase (decarboxylating) | 2 S-Adenosyl-L-methionine + cobalt-dihydro-precorrin 6 → 2 S-Adenosyl-L-homocysteine + CO2 + cobalt-precorrin 8 + H+ | cytosol | 2.1.1.132 | 997889.3.3533_21_17.peg | -
precorrin-8X methylmutase | cobalt-precorrin 8 ⇌ Cobyrinate | cytosol | 5.4.1.2 | 997889.3.3534_9_24.peg | -
Cob(II)yrinate a,c-diamide synthase (glutamine-hydrolysing) | 2 ATP + Cobyrinate + 2 L-glutamine + H2O → 2 ADP + Cob(II)yrinate a,c diamide + 2 L-glutamate + H+ + Diphosphate | cytosol | 6.3.1.- | 997889.3.3553_27.peg | -
Oxygen Independent coproporphyrinogen-III oxidase | 2 S-Adenosyl-L-methionine + Coproporphyrinogen III → 2 CO2 + 2 5-Deoxyadenosine + 2 L-methionine + Protoporphyrinogen IX | cytosol | 1.3.99.22 | - | -
cob(I)yrinic acid a,c-diamide adenosyltransferase | ATP + Cob(I)yrinate a,c diamide + H+ → Adenosyl cobyrinate diamide + triphosphate(5-) | cytosol | 2.5.1.17 | 997889.3.1089_30.peg or 997889.3.3713_30.peg | -
adenosylcobyric acid synthase (glutamine-hydrolysing) | Adenosyl cobyrinate diamide + 4 ATP + 4 L-glutamine + 4 H2O → adenosyl-cobyric acid + 4 ADP + 4 L-glutamate + 4 H+ + 4 phosphate | cytosol | 6.3.5.10 | 997889.3.3718.peg | -
adenosylcobinamide-phosphate synthase | adenosyl-cobyric acid + D-1-Aminopropan-2-ol O-phosphate + ATP → Adenosyl cobinamide phosphate + ADP + H+ + phosphate | cytosol | 6.3.1.10 | 997889.3.3720_33.peg | -
precorrin-3B C17-methyltransferase | S-Adenosyl-L-methionine + Precorrin 3B → S-Adenosyl-L-homocysteine + 3 H+ + Precorrin 4 | cytosol | 2.1.1.131 | 997889.3.3532_9.peg or 997889.3.3534_9_24.peg | -
precorrin-4 C11-methyltransferase | S-Adenosyl-L-methionine + Precorrin 4 → S-Adenosyl-L-homocysteine + H+ + Precorrin 5 | cytosol | 2.1.1.133 | 997889.3.3532_9.peg | -
precorrin-2 C20-methyltransferase | S-Adenosyl-L-methionine + dihydrosirohydrochlorin → S-Adenosyl-L-homocysteine + H+ + Precorrin 3 A | cytosol | 2.1.1.130 | 997889.3.3521.peg | -
precorrin-6A reductase | H+ + NADPH + Precorrin 6A → NADP+ + Precorrin 6B | cytosol | 1.3.1.54 | 997889.3.3531_15_13.peg | -
precorrin-6Y C5,15-methyltransferase (decarboxylating) | 2 S-Adenosyl-L-methionine + Precorrin 6B → 2 S-Adenosyl-L-homocysteine + CO2 + 2 H+ + Precorrin 8 | cytosol | 2.1.1.132 | 997889.3.3533_21_17.peg | -
precorrin-8X methylmutase | H+ + Precorrin 8 → Hydrogenobyrinate | cytosol | 5.4.1.2 | 997889.3.3534_9_24.peg | -
Hydrogenobyrinate  <=> Hydrogenobyrinate a,c diamide | 2 ATP + 2 L-glutamine + H2O + Hydrogenobyrinate → 2 ADP + 2 L-glutamate + H+ + Hydrogenobyrinate a,c diamide + Diphosphate | cytosol | 6.3.5.9, 6.3.5.11 | 997889.3.3553_27.peg | -
alpha-ribazole 5-phosphate phosphatase | N1-(5-Phospho-alpha-D-ribosyl)-5,6-dimethylbenzimidazole + H2O → phosphate + N1-(alpha-D-ribosyl)-5,6-dimethylbenzimidazole | cytosol | 3.1.3.- | HMPREF1072_RS17910 | -
sirohydrochlorin cobaltochelatase, irreversible | Co2+ + sirohydrochlorin → cobalt-precorrin 2 + H+ | cytosol | 4.99.1.3 | 997889.3.3536_3.peg or 997889.3.3543_3.peg | -
sirohydrochlorin ferrochelatase | Fe2+ + sirohydrochlorin → 3 H+ + Siroheme | cytosol | 2.1.1.107, 1.3.1.76, 4.99.1.4 | HMPREF1072_RS17080 | -
threonine-phosphate decarboxylase | H+ + L-Threonine O-3-phosphate → D-1-Aminopropan-2-ol O-phosphate + CO2 | cytosol | 4.1.1.81 | 997889.3.3719.peg | -

Genes: 997889.3.3726_35.peg, 997889.3.3720_33.peg, 997889.3.3718.peg, HMPREF1072_RS17925, HMPREF1072_RS14525, 997889.3.3724_37.peg, 997889.3.3532_9.peg, 997889.3.3534_9_24.peg, 997889.3.3531_15_13.peg, 997889.3.3533_21_17.peg, 997889.3.1089_30.peg, 997889.3.3713_30.peg, 997889.3.3553_27.peg, 997889.3.3521.peg, HMPREF1072_RS17910, 997889.3.3536_3.peg, 997889.3.3543_3.peg, HMPREF1072_RS17080, 997889.3.3719.peg